Inositol phosphate metabolism in Saccharomyces cerevisiae S288C
Subsystem of The Consensus Genome-Scale Metabolic Model of Yeast (hongzhonglu/digital_cell_course), a genome-scale metabolic model of Saccharomyces cerevisiae S288C. It holds 19 reactions and 6 genes.

- D-glucose 6-phosphate → 1D-myo-inositol 1-phosphate in the cytoplasm. myo-inositol-1-phosphate synthase (EC 5.5.1.4), encoded by INO1.
- 1D-myo-inositol 1-phosphate + H2O → myo-inositol + phosphate in the cytoplasm. myo-inositol 1-phosphatase (EC 3.1.3.25), encoded by INM2 or INM1. PMID 10844654.
- CDP-diacylglycerol (1-16:1, 2-16:1) + myo-inositol → 2 H+ + CMP + 1-phosphatidyl-1D-myo-inositol (1-16:1, 2-16:1) in the endoplasmic reticulum membrane. PI synthase (1-16:1, 2-16:1), ER membrane (EC 2.7.8.11), encoded by PIS1. PMID 22345606. model.S(1281,1147) curated (PR #222)
- H+ + 1-phosphatidyl-1D-myo-inositol (1-16:0, 2-16:1) + ATP → ADP + 1-phosphatidyl-1D-myo-inositol 4-phosphate (1-16:0, 2-16:1) in the Golgi membrane. phosphatidylinositol 4-kinase (1-16:0, 2-16:1), Golgi membrane (EC 2.7.1.67), encoded by FRQ1 and PIK1. PMID 22345606. model.S(1640,1520) curated (PR #222)
- H+ + ATP + 1-phosphatidyl-1D-myo-inositol (1-16:1, 2-16:1) → ADP + 1-phosphatidyl-1D-myo-inositol 4-phosphate (1-16:1, 2-16:1) in the Golgi membrane. phosphatidylinositol 4-kinase (1-16:1, 2-16:1), Golgi membrane (EC 2.7.1.67), encoded by FRQ1 and PIK1. PMID 22345606. model.S(1640,1521) curated (PR #222)
- H+ + ATP + 1-phosphatidyl-1D-myo-inositol (1-18:0, 2-16:1) → ADP + 1-phosphatidyl-1D-myo-inositol 4-phosphate (1-18:0, 2-16:1) in the Golgi membrane. phosphatidylinositol 4-kinase (1-18:0, 2-16:1), Golgi membrane (EC 2.7.1.67), encoded by FRQ1 and PIK1. PMID 22345606. model.S(1640,1522) curated (PR #222)
- H+ + ATP + 1-phosphatidyl-1D-myo-inositol (1-18:1, 2-16:1) → ADP + 1-phosphatidyl-1D-myo-inositol 4-phosphate (1-18:1, 2-16:1) in the Golgi membrane. phosphatidylinositol 4-kinase (1-18:1, 2-16:1), Golgi membrane (EC 2.7.1.67), encoded by FRQ1 and PIK1. PMID 22345606. model.S(1640,1523) curated (PR #222)
- H+ + ATP + 1-phosphatidyl-1D-myo-inositol (1-16:0, 2-18:1) → ADP + 1-phosphatidyl-1D-myo-inositol 4-phosphate (1-16:0, 2-18:1) in the Golgi membrane. phosphatidylinositol 4-kinase (1-16:0, 2-18:1), Golgi membrane (EC 2.7.1.67), encoded by FRQ1 and PIK1. PMID 22345606. model.S(1640,1524) curated (PR #222)
- H+ + ATP + 1-phosphatidyl-1D-myo-inositol (1-16:1, 2-18:1) → ADP + 1-phosphatidyl-1D-myo-inositol 4-phosphate (1-16:1, 2-18:1) in the Golgi membrane. phosphatidylinositol 4-kinase (1-16:1, 2-18:1), Golgi membrane (EC 2.7.1.67), encoded by FRQ1 and PIK1. PMID 22345606. model.S(1640,1525) curated (PR #222)
- H+ + ATP + 1-phosphatidyl-1D-myo-inositol (1-18:0, 2-18:1) → ADP + 1-phosphatidyl-1D-myo-inositol 4-phosphate (1-18:0, 2-18:1) in the Golgi membrane. phosphatidylinositol 4-kinase (1-18:0, 2-18:1), Golgi membrane (EC 2.7.1.67), encoded by FRQ1 and PIK1. PMID 22345606. model.S(1640,1526) curated (PR #222)
- H+ + ATP + 1-phosphatidyl-1D-myo-inositol (1-18:1, 2-18:1) → ADP + 1-phosphatidyl-1D-myo-inositol 4-phosphate (1-18:1, 2-18:1) in the Golgi membrane. phosphatidylinositol 4-kinase (1-18:1, 2-18:1), Golgi membrane (EC 2.7.1.67), encoded by FRQ1 and PIK1. PMID 22345606. model.S(1640,1527) curated (PR #222)
- ATP + H+ + 1-phosphatidyl-1D-myo-inositol (1-16:0, 2-16:1) → ADP + 1-phosphatidyl-1D-myo-inositol 4-phosphate (1-16:0, 2-16:1) in the nucleus. phosphatidylinositol 4-kinase (1-16:0, 2-16:1), nucleus (EC 2.7.1.67), encoded by PIK1. PMID 22345606. model.S(607,1528) curated (PR #222)
- ATP + H+ + 1-phosphatidyl-1D-myo-inositol (1-16:1, 2-16:1) → ADP + 1-phosphatidyl-1D-myo-inositol 4-phosphate (1-16:1, 2-16:1) in the nucleus. phosphatidylinositol 4-kinase (1-16:1, 2-16:1), nucleus (EC 2.7.1.67), encoded by PIK1. PMID 22345606. model.S(607,1529) curated (PR #222)
- ATP + H+ + 1-phosphatidyl-1D-myo-inositol (1-18:0, 2-16:1) → ADP + 1-phosphatidyl-1D-myo-inositol 4-phosphate (1-18:0, 2-16:1) in the nucleus. phosphatidylinositol 4-kinase (1-18:0, 2-16:1), nucleus (EC 2.7.1.67), encoded by PIK1. PMID 22345606. model.S(607,1530) curated (PR #222)
- ATP + H+ + 1-phosphatidyl-1D-myo-inositol (1-18:1, 2-16:1) → ADP + 1-phosphatidyl-1D-myo-inositol 4-phosphate (1-18:1, 2-16:1) in the nucleus. phosphatidylinositol 4-kinase (1-18:1, 2-16:1), nucleus (EC 2.7.1.67), encoded by PIK1. PMID 22345606. model.S(607,1531) curated (PR #222)
- ATP + H+ + 1-phosphatidyl-1D-myo-inositol (1-16:0, 2-18:1) → ADP + 1-phosphatidyl-1D-myo-inositol 4-phosphate (1-16:0, 2-18:1) in the nucleus. phosphatidylinositol 4-kinase (1-16:0, 2-18:1), nucleus (EC 2.7.1.67), encoded by PIK1. PMID 22345606. model.S(607,1532) curated (PR #222)
- ATP + H+ + 1-phosphatidyl-1D-myo-inositol (1-16:1, 2-18:1) → ADP + 1-phosphatidyl-1D-myo-inositol 4-phosphate (1-16:1, 2-18:1) in the nucleus. phosphatidylinositol 4-kinase (1-16:1, 2-18:1), nucleus (EC 2.7.1.67), encoded by PIK1. PMID 22345606. model.S(607,1533) curated (PR #222)
- ATP + H+ + 1-phosphatidyl-1D-myo-inositol (1-18:0, 2-18:1) → ADP + 1-phosphatidyl-1D-myo-inositol 4-phosphate (1-18:0, 2-18:1) in the nucleus. phosphatidylinositol 4-kinase (1-18:0, 2-18:1), nucleus (EC 2.7.1.67), encoded by PIK1. PMID 22345606. model.S(607,1534) curated (PR #222)
- ATP + H+ + 1-phosphatidyl-1D-myo-inositol (1-18:1, 2-18:1) → ADP + 1-phosphatidyl-1D-myo-inositol 4-phosphate (1-18:1, 2-18:1) in the nucleus. phosphatidylinositol 4-kinase (1-18:1, 2-18:1), nucleus (EC 2.7.1.67), encoded by PIK1. PMID 22345606. model.S(607,1535) curated (PR #222)